Quorum sensing - Brucella suis bv. 3
KEGG pathway bsz02024
Organism: Brucella suis bv. 3 (Prokaryotes > Bacteria > Alphaproteobacteria > Brucella)
Genes are placed on KEGG's reference pathway by orthology. The organism may not use every step.
Class: Cellular Processes > Cellular community - prokaryotes

Interactions and regulation (reference wiring, genes placed by orthology):
  Key: -> activation, -| inhibition, => induced expression, =| repressed expression, --- binding, -+- dissociation, ..> indirect effect, -/- lost interaction, ... state change.
  Succinate semialdehyde -| DK67_686 [blcR]

Genes:
  hfq (DK67_1175): RNA chaperone Hfq [K03666]
  DK67_1907: 3-deoxy-7-phosphoheptulonate synthase [K01626; EC 2.5.1.54]
  DK67_929: phenazine biosynthesis , PhzF family protein [K06998; EC 5.3.3.17]
  DK67_2347: amino acid permease family protein [K20265]
  trbJ (DK67_2374): P-type conjugative transfer protein TrbJ [K20266]
  trbL (DK67_2372): P-type conjugative transfer protein TrbL [K07344]
  DK67_2142: bacterial extracellular solute-binding family protein [K02055]
  DK67_2336: bacterial extracellular solute-binding family protein [K02055]
  DK67_2767: bacterial extracellular solute-binding family protein [K02055]
  DK67_2140: binding--dependent transport system inner membrane component family protein [K02053]
  DK67_2339: binding--dependent transport system inner membrane component family protein [K02053]
  DK67_2764: binding--dependent transport system inner membrane component family protein [K02053]
  DK67_2141: binding--dependent transport system inner membrane component family protein [K02054]
  DK67_2338: binding--dependent transport system inner membrane component family protein [K02054]
  DK67_2765: binding--dependent transport system inner membrane component family protein [K02054]
  DK67_2139: polyamine ABC transporter, ATP-binding family protein [K02052]
  DK67_2337: polyamine ABC transporter, ATP-binding family protein [K02052]
  DK67_2766: ABC transporter family protein [K02052]
  DK67_1004: receptor ligand binding region family protein [K01999]
  DK67_176: receptor ligand binding region family protein [K01999]
  DK67_2059: periplasmic binding domain protein [K01999]
  DK67_2398: receptor ligand binding region family protein [K01999]
  DK67_2407: receptor ligand binding region family protein [K01999]
  DK67_2906: periplasmic binding domain protein [K01999]
  DK67_3121: periplasmic binding domain protein [K01999]
  DK67_3140: receptor ligand binding region family protein [K01999]
  DK67_561: receptor ligand binding region family protein [K01999]
  DK67_563: receptor ligand binding region family protein [K01999]
  DK67_2060: branched-chain amino acid transport system / permease component family protein [K01997]
  DK67_2399: branched-chain amino acid transport system / permease component family protein [K01997]
  DK67_2909: branched-chain amino acid transport system / permease component family protein [K01997]
  DK67_3122: branched-chain amino acid transport system / permease component family protein [K01997]
  DK67_3141: branched-chain amino acid transport system / permease component family protein [K01997]
  DK67_556: branched-chain amino acid transport system / permease component family protein [K01997]
  DK67_2061: branched-chain amino acid transport system / permease component family protein [K01998]
  DK67_2401: branched-chain amino acid transport system / permease component family protein [K01995]
  DK67_2910: branched-chain amino acid transport system / permease component family protein [K01998]
  DK67_3123: branched-chain amino acid transport system / permease component family protein [K01995]
  DK67_3142: branched-chain amino acid transport system / permease component family protein [K01998]
  DK67_557: branched-chain amino acid transport system / permease component family protein [K01998]
  DK67_2063: ABC transporter family protein [K01995]
  DK67_2907: ABC transporter family protein [K01995]
  DK67_3144: ABC transporter family protein [K01995]
  DK67_558: ABC transporter family protein [K01995]
  DK67_2064: ABC transporter family protein [K01996]
  DK67_2402: ABC transporter family protein [K01996]
  DK67_2908: ABC transporter family protein [K01996]
  DK67_3124: ABC transporter family protein [K01996]
  DK67_3145: ABC transporter family protein [K01996]
  DK67_559: ABC transporter family protein [K01996]
  DK67_686: bacterial transcriptional regulator family protein [K20539]
  DK67_1235: AMP-binding enzyme family protein [K01897; EC 6.2.1.3]
  DK67_3072: ferric uptake regulator family protein [K09823]
  ribD (DK67_1675): riboflavin biosynthesis protein RibD [K11752; EC 3.5.4.26, 1.1.1.193]
  DK67_2534: bacterial extracellular solute-binding s, 5 Middle family protein [K15580]
  DK67_2535: bacterial extracellular solute-binding s, 5 Middle family protein [K15580]
  DK67_2533: binding--dependent transport system inner membrane component family protein [K15581]
  DK67_2532: binding--dependent transport system inner membrane component family protein [K15582]
  nikE (DK67_2531): nickel import ATP-binding protein NikE [K10823, K15583]
  DK67_2416: bacterial extracellular solute-binding s, 5 Middle family protein [K02035]
  DK67_2570: transmembrane protein [K02035]
  DK67_2745: bacterial extracellular solute-binding s, 5 Middle family protein [K02035]
  DK67_2963: bacterial extracellular solute-binding s, 5 Middle family protein [K02035]
  DK67_3028: bacterial extracellular solute-binding s, 5 Middle family protein [K02035]
  DK67_3034: bacterial extracellular solute-binding s, 5 Middle family protein [K02035]
  DK67_3040: bacterial extracellular solute-binding s, 5 Middle family protein [K02035]
  DK67_2415: binding--dependent transport system inner membrane component family protein [K02033]
  DK67_2744: binding--dependent transport system inner membrane component family protein [K02033]
  DK67_2962: binding--dependent transport system inner membrane component family protein [K02033]
  DK67_3025: binding--dependent transport system inner membrane component family protein [K02033]
  DK67_3035: binding--dependent transport system inner membrane component family protein [K02033]
  DK67_3041: binding--dependent transport system inner membrane component family protein [K02033]
  DK67_2414: binding--dependent transport system inner membrane component family protein [K02034]
  DK67_2743: binding--dependent transport system inner membrane component family protein [K02034]
  DK67_2961: binding--dependent transport system inner membrane component family protein [K02034]
  DK67_3024: binding--dependent transport system inner membrane component family protein [K02034]
  DK67_3036: binding--dependent transport system inner membrane component family protein [K02034]
  DK67_3042: binding--dependent transport system inner membrane component family protein [K02034]
  DK67_2412: hypothetical protein [K02031]
  DK67_2742: ABC transporter family protein [K02031]
  DK67_2960: hypothetical protein [K02031]
  DK67_3023: hypothetical protein [K02031]
  DK67_3037: hypothetical protein [K02031]
  DK67_3043: hypothetical protein [K02031]
  DK67_2411: hypothetical protein [K02032]
  DK67_2741: ABC transporter family protein [K02032]
  DK67_2959: ABC transporter family protein [K02032]
  DK67_3022: hypothetical protein [K02032]
  DK67_3038: hypothetical protein [K02032]
  DK67_3044: hypothetical protein [K02032]
  yidC (DK67_2972): membrane protein insertase, YidC/Oxa1 family [K03217]
  secD (DK67_1793): export membrane protein SecD [K12257]
  secD (DK67_973): export membrane protein SecD [K12257]
  secE (DK67_1047): preprotein translocase, SecE subunit [K03073]
  secG (DK67_1151): preprotein translocase, SecG subunit [K03075]
  secY (DK67_1081): preprotein translocase, SecY subunit [K03076]
  yajC (DK67_1792): preprotein translocase, YajC subunit [K03210]
  secA (DK67_414): preprotein translocase, SecA subunit [K03070; EC 7.4.2.8]
  ftsY (DK67_423): signal recognition particle-docking protein FtsY [K03110]
  secB (DK67_294): protein-export chaperone SecB [K03071]
  ffh (DK67_524): signal recognition particle protein [K03106; EC 3.6.5.4]
